MODELID_2795088 (MelanieFerreira/projeto): Glycine, Serine, and Threonine Metabolism
Organism: Homo sapiens
16 reactions and 15 genes.

reaction | equation | compartment | EC | gene rule | PMID
L-threonine deaminase | L-Threonine → Ammonium + 2-Oxobutanoate | cytosol | 4.3.1.19 | SDS | -
phosphoglycerate dehydrogenase | NAD+ + 3-Phospho-D-glycerate → H+ + NADH + 3-Phosphohydroxypyruvate | cytosol | 1.1.1.95 | PHGDH | -
phosphoserine transaminase | L-Glutamate + 3-Phosphohydroxypyruvate → 2-Oxoglutarate + O-Phospho-L-serine | cytosol | 2.6.1.52 | PSAT1 or PSAT1 | -
phosphoserine phosphatase (L-serine) | H2O + O-Phospho-L-serine → Phosphate + L-Serine | cytosol | 3.1.3.3 | PSPH or PSPHP1 | -
glycine hydroxymethyltransferase, reversible | L-Serine + 5,6,7,8-Tetrahydrofolate ⇌ Glycine + 5,10-Methylenetetrahydrofolate + H2O | cytosol | 2.1.2.1 | SHMT1 or SHMT1 | -
glycine N-methyltransferase | Glycine + S-Adenosyl-L-methionine → H+ + S-Adenosyl-L-homocysteine + Sarcosine | cytosol | 2.1.1.20 | GNMT | -
L-Serine hydro-lyase | L-Serine → 2-Aminoacrylate + H2O | cytosol | 4.3.1.17 | SDS | -
serine-pyruvate aminotransferase (irreversible), peroxisomal | L-Serine + Pyruvate → L-Alanine + Hydroxypyruvate | peroxisome | 2.6.1.51 | AGXT | -
_5-aminolevulinate synthase | Glycine + Succinyl-CoA + H+ → CoA + CO2 + 5-Amino-4-oxopentanoate | mitochondria | 2.3.1.37 | ((ALAS1 or ALAS2) or ALAS1) or GCAT | -
glycine oxidase, perixosomal | O2 + H2O + Glycine → Glyoxylate + Ammonium + Hydrogen peroxide | peroxisome | 1.4.3.19, 1.4.3.3 | - | -
glycine-cleavage complex (lipoamide), mitochondrial | Glycine + Lipoamide + H+ ⇌ CO2 + S-aminomethyldihydrolipoamide | mitochondria | 1.4.4.2 | ((AMT and DLD) and GLDC) and GCSH | -
glycine-cleavage system (lipoamide) irreversible, mitochondrial | 5,6,7,8-Tetrahydrofolate + S-aminomethyldihydrolipoamide → Ammonium + 5,10-Methylenetetrahydrofolate + Dihydrolipoamide | mitochondria | 2.1.2.10 | ((AMT and DLD) and GLDC) and GCSH | -
glycine-cleavage complex (lipoamide), mitochondrial | Dihydrolipoamide + NAD+ ⇌ NADH + Lipoamide + H+ | mitochondria | 1.8.1.4 | ((AMT and DLD) and GLDC) and GCSH | -
glycine-cleavage complex (lipoylprotein) irreversible, mitochondrial | 5,6,7,8-Tetrahydrofolate + S-Aminomethyldihydrolipoylprotein → Ammonium + 5,10-Methylenetetrahydrofolate + Dihydrolipolprotein | mitochondria | 2.1.2.10 | ((AMT and DLD) and GLDC) and GCSH | -
glycine-cleavage complex (lipoylprotein), mitochondrial | Dihydrolipolprotein + NAD+ ⇌ Lipoylprotein + NADH + H+ | mitochondria | 1.8.1.4 | ((AMT and DLD) and GLDC) and GCSH | -
glycine-cleavage complex (lipoylprotein), mitochondrial | Lipoylprotein + Glycine + H+ ⇌ S-Aminomethyldihydrolipoylprotein + CO2 | mitochondria | 1.4.4.2 | ((AMT and DLD) and GLDC) and GCSH | -